# De Novo Triacylglycerol Biosynthesis TG(20:3(8Z,11Z,14Z)/22:5(4Z,7Z,10Z,13Z,16Z)/22:4(7Z,10Z,13Z,16Z)) (PW162399)

Organism: Bos taurus
Category: Metabolic
Propagated by homology from PW036117

## Summary
A triglyceride (TG, triacylglycerol, TAG, or triacylglyceride) is an ester derived from glycerol and three fatty acids. Triglycerides are the main constituents of body fat in humans and other animals, as well as vegetable fat. They are also present in the blood to enable the bidirectional transference of adipose fat and blood glucose from the liver, and are a major component of human skin oils. (Wikipedia) De novo biosynthesis of triglycerides is also known as the phosphatidic acid pathway, and it is mainly associated with the liver and adipose tissue. All membrane-localized enzymes are coloured dark green in the image. First, dihydroxyacetone phosphate (or glycerone phosphate) from glycolysis is used by the cytosolic enzyme glycerol-3-phosphate dehydrogenase [NAD(+)] to synthesize sn-glycerol 3-phosphate. Second, the mitochondrial outer membrane enzyme glycerol-3-phosphate acyltransferase esterifies an acyl-group to the sn-1 position of sn-glycerol 3-phosphate to form 1-acyl-sn-glycerol 3-phosphate (lysophosphatidic acid or LPA). The next three steps are localized to the endoplasmic reticulum membrane. The enzyme 1-acyl-sn-glycerol-3-phosphate acyltransferase converts LPA into phosphatidic acid (1,2-diacyl-sn-glycerol 3-phosphate) by esterifying an acyl-group to the sn-2 position of the glycerol backbone. Next, magnesium-dependent phosphatidate phosphatase catalyzes the conversion of phosphatidic acid into diacylglycerol. Last, the enzyme diacylglycerol O-acyltransferase synthesizes triacylglycerol from diacylglycerol and a fatty acyl-CoA.

## Proteins
Glycerol-3-phosphate dehydrogenase [NAD(+)], cytoplasmic (GPD1, Q5EA88)

## Metabolites
Adrenoyl-CoA; Coenzyme A; DG(20:3(8Z,11Z,14Z)/22:5(4Z,7Z,10Z,13Z,16Z)/0:0); Dihomo-γ-Linolenoyl-CoA; Dihydroxyacetone phosphate; Glycerol 3-phosphate; Hydrogen Ion; LysoPA(20:3(8Z,11Z,14Z)/0:0); NAD; NADH; Osbondoyl-CoA; PA(20:3(8Z,11Z,14Z)/22:5(4Z,7Z,10Z,13Z,16Z)); Phosphate; TG(20:3(8Z,11Z,14Z)/22:5(4Z,7Z,10Z,13Z,16Z)/22:4(7Z,10Z,13Z,16Z)); Water

## Reactions among these elements
1. Dihydroxyacetone phosphate + NADH => Glycerol 3-phosphate + NAD; enzyme: Glycerol-3-phosphate dehydrogenase [NAD(+)], cytoplasmic (GPD1)
2. Dihomo-γ-Linolenoyl-CoA + Glycerol 3-phosphate => Coenzyme A + LysoPA(20:3(8Z,11Z,14Z)/0:0); enzyme: Glycerol-3-phosphate acyltransferase (GNPAT)
3. LysoPA(20:3(8Z,11Z,14Z)/0:0) + Osbondoyl-CoA => Coenzyme A + PA(20:3(8Z,11Z,14Z)/22:5(4Z,7Z,10Z,13Z,16Z)); enzyme: 1-Acyl-sn-glycerol-3-phosphate acyltransferase (AGPAT1)
4. PA(20:3(8Z,11Z,14Z)/22:5(4Z,7Z,10Z,13Z,16Z)) + Water => DG(20:3(8Z,11Z,14Z)/22:5(4Z,7Z,10Z,13Z,16Z)/0:0) + Phosphate; enzyme: Phosphatidate phosphatase
5. DG(20:3(8Z,11Z,14Z)/22:5(4Z,7Z,10Z,13Z,16Z)/0:0) + Adrenoyl-CoA => TG(20:3(8Z,11Z,14Z)/22:5(4Z,7Z,10Z,13Z,16Z)/22:4(7Z,10Z,13Z,16Z)) + Coenzyme A; enzyme: Diacylglycerol O-acyltransferase